A KEGG organism pathway
Organism: Nocardioides sp. QY071 (Prokaryotes > Bacteria > Actinomycetota > Nocardioides)
Genes are placed on KEGG's reference pathway by orthology. The organism may not use every step.
Only part of this genome's gene assignments is listed here.

## Reactions
  L-Leucine <=> 4-Methyl-2-oxopentanoate. L-Leucine + 2-Oxoglutarate <=> 4-Methyl-2-oxopentanoate + L-Glutamate (R01090, EC 2.6.1.42). Catalysed by branched-chain amino acid aminotransferase: QI633_07640.
  4-Methyl-2-oxopentanoate + Thiamin diphosphate => 3-Methyl-1-hydroxybutyl-ThPP. 4-Methyl-2-oxopentanoate + Thiamin diphosphate <=> 3-Methyl-1-hydroxybutyl-ThPP + CO2 (R07601, EC 1.2.4.4). Catalysed by 2-oxoisovalerate dehydrogenase E1 component subunit alpha: pdhA (QI633_23610).
  3-Methyl-1-hydroxybutyl-ThPP + Enzyme N6-(lipoyl)lysine <=> [Dihydrolipoyllysine-residue (2-methylpropanoyl)transferase] S-(3-methylbutanoyl)dihydrolipoyllysine + Thiamin diphosphate (R07602, EC 1.2.4.4). Catalysed by 2-oxoisovalerate dehydrogenase E1 component subunit alpha: pdhA.
  Enzyme N6-(dihydrolipoyl)lysine => Enzyme N6-(lipoyl)lysine. Enzyme N6-(dihydrolipoyl)lysine + NAD+ <=> Enzyme N6-(lipoyl)lysine + NADH + H+ (R07618, EC 1.8.1.4). Catalysed by dihydrolipoyl dehydrogenase: lpdA (QI633_06420).
  3-Methylbutanoyl-CoA => 3-Methylcrotonyl-CoA. 3-Methylbutanoyl-CoA + FAD <=> 3-Methylcrotonyl-CoA + FADH2 (R04095, EC 1.3.8.7). Catalysed by acyl-CoA dehydrogenase: QI633_10320, QI633_19870.
  3-Methyl-2-oxobutanoic acid + Thiamin diphosphate => 2-Methyl-1-hydroxypropyl-ThPP. 3-Methyl-2-oxobutanoic acid + Thiamin diphosphate <=> 2-Methyl-1-hydroxypropyl-ThPP + CO2 (R07599, EC 1.2.4.4). Catalysed by 2-oxoisovalerate dehydrogenase E1 component subunit alpha: pdhA.
  2-Methyl-1-hydroxypropyl-ThPP + Enzyme N6-(lipoyl)lysine <=> [Dihydrolipoyllysine-residue (2-methylpropanoyl)transferase] S-(2-methylpropanoyl)dihydrolipoyllysine + Thiamin diphosphate (R07600, EC 1.2.4.4). Catalysed by 2-oxoisovalerate dehydrogenase E1 component subunit alpha: pdhA.
  (S)-3-Methyl-2-oxopentanoic acid + Thiamin diphosphate => 2-Methyl-1-hydroxybutyl-ThPP. (S)-3-Methyl-2-oxopentanoic acid + Thiamin diphosphate <=> 2-Methyl-1-hydroxybutyl-ThPP + CO2 (R07603, EC 1.2.4.4). Catalysed by 2-oxoisovalerate dehydrogenase E1 component subunit alpha: pdhA.
  Enzyme N6-(lipoyl)lysine + 2-Methyl-1-hydroxybutyl-ThPP => [Dihydrolipoyllysine-residue (2-methylpropanoyl)transferase] S-(2-methylbutanoyl)dihydrolipoyllysine + Thiamin diphosphate. 2-Methyl-1-hydroxybutyl-ThPP + Enzyme N6-(lipoyl)lysine <=> [Dihydrolipoyllysine-residue (2-methylpropanoyl)transferase] S-(2-methylbutanoyl)dihydrolipoyllysine + Thiamin diphosphate (R07604, EC 1.2.4.4). Catalysed by 2-oxoisovalerate dehydrogenase E1 component subunit alpha: pdhA.
  (S)-2-Methylbutanoyl-CoA => 2-Methylbut-2-enoyl-CoA. (S)-2-Methylbutanoyl-CoA + Acceptor <=> 2-Methylbut-2-enoyl-CoA + Reduced acceptor (R03172, EC 1.3.8.7). Catalysed by acyl-CoA dehydrogenase: QI633_10320, QI633_19870.
  2-Methylbut-2-enoyl-CoA => (2S,3S)-3-Hydroxy-2-methylbutanoyl-CoA. (2S,3S)-3-Hydroxy-2-methylbutanoyl-CoA <=> 2-Methylbut-2-enoyl-CoA + H2O (R04204, EC 4.2.1.17). Catalysed by enoyl-CoA hydratase: QI633_08860.
  2-Methylacetoacetyl-CoA => Propanoyl-CoA + Acetyl-CoA. Propanoyl-CoA + Acetyl-CoA <=> CoA + 2-Methylacetoacetyl-CoA (R00927, EC 2.3.1.16). Catalysed by acetyl-CoA acyltransferase: QI633_08710, QI633_08730.
  Acetyl-CoA <=> Acetoacetyl-CoA. 2 Acetyl-CoA <=> CoA + Acetoacetyl-CoA (R00238, EC 2.3.1.16, 2.3.1.9). Catalysed by acetyl-CoA C-acetyltransferase: QI633_04200, QI633_14170, QI633_17850, QI633_24300; acetyl-CoA acyltransferase: QI633_08710, QI633_08730.
  2-Methylpropanoyl-CoA => 2-Methylprop-2-enoyl-CoA. 2-Methylpropanoyl-CoA + Acceptor <=> 2-Methylprop-2-enoyl-CoA + Reduced acceptor (R02661, EC 1.3.8.7). Catalysed by acyl-CoA dehydrogenase: QI633_10320, QI633_19870.
  2-Methylprop-2-enoyl-CoA => (S)-3-Hydroxyisobutyryl-CoA. 2-Methylprop-2-enoyl-CoA + H2O <=> (S)-3-Hydroxyisobutyryl-CoA (R04224, EC 4.2.1.17). Catalysed by enoyl-CoA hydratase: QI633_08860.
  3-Methylcrotonyl-CoA <=> 3-Hydroxyisovaleryl-CoA. 3-Hydroxyisovaleryl-CoA <=> 3-Methylcrotonyl-CoA + H2O (R04137, EC 4.2.1.17). Catalysed by enoyl-CoA hydratase: QI633_08860.
  Acetoacetate => Acetoacetyl-CoA. ATP + Acetoacetate + CoA <=> AMP + Diphosphate + Acetoacetyl-CoA (R01357, EC 6.2.1.16). Catalysed by acetoacetyl-CoA synthetase: QI633_12785.
  L-Valine <=> 3-Methyl-2-oxobutanoic acid. L-Valine + 2-Oxoglutarate <=> 3-Methyl-2-oxobutanoic acid + L-Glutamate (R01214, EC 2.6.1.42). Catalysed by branched-chain amino acid aminotransferase: QI633_07640.
  L-Isoleucine <=> (S)-3-Methyl-2-oxopentanoic acid. L-Isoleucine + 2-Oxoglutarate <=> (S)-3-Methyl-2-oxopentanoic acid + L-Glutamate (R02199, EC 2.6.1.42). Catalysed by branched-chain amino acid aminotransferase: QI633_07640.
  L-3-Aminoisobutanoate <=> (S)-Methylmalonate semialdehyde. L-3-Aminoisobutanoate + 2-Oxoglutarate <=> (S)-Methylmalonate semialdehyde + L-Glutamate (R04188, EC 2.6.1.22). Catalysed by 4-aminobutyrate aminotransferase / (S)-3-amino-2-methylpropionate transaminase / 5-aminovalerate transaminase: gabT (QI633_15045).

The pathway described above: Valine, leucine and isoleucine degradation - Nocardioides sp. QY071
KEGG pathway nocq00280
Class: Metabolism > Amino acid metabolism
